A KEGG organism pathway
Organism: Borrelia coriaceae (Prokaryotes > Bacteria > Spirochaetota > Borrelia)
Genes are placed on KEGG's reference pathway by orthology. The organism may not use every step.
Only part of this genome's gene assignments is listed here.

Reaction sequence 1:
(1) Glycerone phosphate <=> D-Glyceraldehyde 3-phosphate. D-Glyceraldehyde 3-phosphate <=> Glycerone phosphate (R01015, EC 5.3.1.1). Catalysed by triosephosphate isomerase (TIM): bcCo53_000054.
(2) D-Glyceraldehyde 3-phosphate <=> 3-Phospho-D-glyceroyl phosphate. D-Glyceraldehyde 3-phosphate + Orthophosphate + NAD+ <=> 3-Phospho-D-glyceroyl phosphate + NADH + H+ (R01061, EC 1.2.1.12). Catalysed by glyceraldehyde 3-phosphate dehydrogenase (phosphorylating): gap (bcCo53_000056).
(3) 3-Phospho-D-glyceroyl phosphate <=> 3-Phospho-D-glycerate. ATP + 3-Phospho-D-glycerate <=> ADP + 3-Phospho-D-glyceroyl phosphate (R01512, EC 2.7.2.3). Catalysed by phosphoglycerate kinase: bcCo53_000055.
(4) 3-Phospho-D-glycerate <=> 2-Phospho-D-glycerate. 2-Phospho-D-glycerate <=> 3-Phospho-D-glycerate (R01518, EC 5.4.2.11). Catalysed by 2,3-bisphosphoglycerate-dependent phosphoglycerate mutase: gpmA (bcCo53_000658).
(5) 2-Phospho-D-glycerate <=> Phosphoenolpyruvate. 2-Phospho-D-glycerate <=> Phosphoenolpyruvate + H2O (R00658, EC 4.2.1.11). Catalysed by enolase 1/2/3: eno (bcCo53_000332).
(6) Phosphoenolpyruvate => Pyruvate. ATP + Pyruvate <=> ADP + Phosphoenolpyruvate (R00200, EC 2.7.1.40). Catalysed by pyruvate kinase: pyk (bcCo53_000343).

Reaction sequence 2:
(1) Acetyl-CoA <=> Acetyl phosphate. Acetyl-CoA + Orthophosphate <=> CoA + Acetyl phosphate (R00230, EC 2.3.1.8). Catalysed by phosphate acetyltransferase: pta (bcCo53_000585).
(2) Acetyl phosphate <=> Acetate. ATP + Acetate <=> ADP + Acetyl phosphate (R00315, EC 2.7.2.1). Catalysed by acetate kinase: bcCo53_000622.

Reaction sequence 3 (genes listed for only part of it):
(1) alpha-D-Glucose => alpha-D-Glucose 6-phosphate. Reaction R01786 or R02189 or R09085.
(2) alpha-D-Glucose 6-phosphate <=> D-Fructose 6-phosphate (R13199, EC 5.3.1.9). Catalysed by glucose-6-phosphate isomerase: bcCo53_000733.
(3) D-Fructose 6-phosphate => D-Fructose 1,6-bisphosphate. ATP + D-Fructose 6-phosphate <=> ADP + D-Fructose 1,6-bisphosphate (R00756, EC 2.7.1.11). Catalysed by 6-phosphofructokinase 1: bcCo53_000730.
(4) D-Fructose 1,6-bisphosphate <=> Glycerone phosphate + D-Glyceraldehyde 3-phosphate (R01068, EC 4.1.2.13). Catalysed by fructose-bisphosphate aldolase, class II: fbaA (bcCo53_000439).
(5) Glycerone phosphate <=> D-Glyceraldehyde 3-phosphate. Reaction R01015 (bcCo53_000054), as in step 1 of reaction sequence 1.
(6) D-Glyceraldehyde 3-phosphate <=> 3-Phospho-D-glyceroyl phosphate. Reaction R01061 (gap), as in step 2 of reaction sequence 1.
(7) 3-Phospho-D-glyceroyl phosphate <=> 3-Phospho-D-glycerate. Reaction R01512 (bcCo53_000055), as in step 3 of reaction sequence 1.
(8) 3-Phospho-D-glycerate <=> 2-Phospho-D-glycerate. Reaction R01518 (gpmA), as in step 4 of reaction sequence 1.
(9) 2-Phospho-D-glycerate <=> Phosphoenolpyruvate. Reaction R00658 (eno), as in step 5 of reaction sequence 1.
(10) Phosphoenolpyruvate => Pyruvate. Reaction R00200 (pyk), as in step 6 of reaction sequence 1.

Reaction sequence 4 (genes listed for only part of it):
(1) beta-D-Glucose 6-phosphate => D-Glucono-1,5-lactone 6-phosphate. Reaction R02736 or R10907.
(2) D-Glucono-1,5-lactone 6-phosphate => 6-Phospho-D-gluconate. Reaction R02035.
(3) 6-Phospho-D-gluconate => D-Ribulose 5-phosphate. 6-Phospho-D-gluconate + NADP+ <=> D-Ribulose 5-phosphate + CO2 + NADPH + H+ (R01528, EC 1.1.1.44). Catalysed by 6-phosphogluconate dehydrogenase: gnd (bcCo53_000560). Alternatively: 6-Phospho-D-gluconate + NAD+ <=> D-Ribulose 5-phosphate + CO2 + NADH + H+ (R10221, EC 1.1.1.343). Catalysed by 6-phosphogluconate dehydrogenase: gnd.

Further reactions:
* Acetoacetyl-CoA <=> Acetyl-CoA. 2 Acetyl-CoA <=> CoA + Acetoacetyl-CoA (R00238, EC 2.3.1.9). Catalysed by acetyl-CoA C-acetyltransferase: bcCo53_000107.
* D-Erythrose 4-phosphate + Glycerone phosphate => Sedoheptulose 1,7-bisphosphate. Sedoheptulose 1,7-bisphosphate <=> Glycerone phosphate + D-Erythrose 4-phosphate (R01829, EC 4.1.2.13). Catalysed by fructose-bisphosphate aldolase, class II: fbaA.
* D-Ribose 5-phosphate <=> D-Ribulose 5-phosphate (R01056, EC 5.3.1.6). Catalysed by ribose 5-phosphate isomerase A: rpiA (bcCo53_000657).
* Glycine => L-Serine. 5,10-Methylenetetrahydrofolate + Glycine + H2O <=> Tetrahydrofolate + L-Serine (R00945, EC 2.1.2.1). Catalysed by glycine hydroxymethyltransferase: bcCo53_000597.
* D-Ribose 5-phosphate <=> 5-Phospho-alpha-D-ribose 1-diphosphate. ATP + D-Ribose 5-phosphate <=> AMP + 5-Phospho-alpha-D-ribose 1-diphosphate (R01049, EC 2.7.6.1). Catalysed by ribose-phosphate pyrophosphokinase: bcCo53_000543.
* alpha-D-Glucose 6-phosphate <=> beta-D-Fructose 6-phosphate (R02740, EC 5.3.1.9). Catalysed by glucose-6-phosphate isomerase: bcCo53_000733.
* Ammonia => Carbamoyl phosphate. ATP + Ammonia + HCO3- <=> ADP + Carbamoyl phosphate + H2O (R00150, EC 2.7.2.2). Catalysed by carbamate kinase: arcC (bcCo53_000853).

This pathway is Carbon metabolism - Borrelia coriaceae.
KEGG pathway bcoi01200
Class: Pathway map

Modules complete in this genome:
* Glycolysis, core module involving three-carbon compounds (M00002)
* PRPP biosynthesis, ribose-5P => PRPP (M00005)
* Phosphate acetyltransferase-acetate kinase pathway, acetyl-CoA => acetate (M00579)
